One subsystem of bin14_IDBA_re-assembly_contigs.fa_assembly.RAST.mdl (vicru93/Community-scale-metabolic-modelling-in-AD), a genome-scale metabolic model of an organism or community that the file does not name: 3 reactions and 3 genes.
The model file names no subsystems; reactions are grouped by the subsystem or pathway that their identifiers have in BiGG, VMH, KEGG or MetaCyc, so a group may be only a fragment of its pathway.

- L-Alanine <=> D-Alanine in the cytosol. alanine racemase (EC 5.1.1.1), encoded by bin14_IDBA_re-assembly_contigs.fa_assembly.RAST.CDS.1416.
- ATP + 2 D-Alanine => ADP + Phosphate + H+ + Ala-Ala in the cytosol. D-AlanineD-Alanine ligase (ADP-forming) (EC 6.3.2.4), encoded by bin14_IDBA_re-assembly_contigs.fa_assembly.RAST.CDS.1100_mRNA and bin14_IDBA_re-assembly_contigs.fa_assembly.RAST.CDS.1100.
- Pyruvate [extracellular space] + H+ [extracellular space] <=> Pyruvate [cytosol] + H+ [cytosol]. pyruvate reversible transport via proton symport, no gene assigned.

Subsystem: D-Alanine metabolism